iCdJ794_metdraw (csbl/Jenior_CdifficileGENRE_2021): Alanine, aspartate and glutamate metabolism
Organism: Clostridioides difficile 630
15 reactions and 24 genes.
The model file names no subsystems; reactions are grouped by the subsystem or pathway that their identifiers have in BiGG, VMH, KEGG or MetaCyc, so a group may be only a fragment of its pathway.

1. N-Acetyl-L-aspartate amidohydrolase (rxn00345_c), EC 3.5.1.15
   H2O + N-Acetyl-L-aspartate ⇌ Acetate + L-Aspartate  (cytosol)
   Genes: 272563.8.peg.1472

2. L-aspartate:L-glutamine amido-ligase (AMP-forming) (rxn00416_c), EC 6.3.5.4
   H2O + L-Aspartate + L-Glutamine + ATP → L-Glutamate + PPi + L-Asparagine + 2 H+ + AMP  (cytosol)
   Genes: 272563.8.peg.411

3. L-glutamine:D-fructose-6-phosphate isomerase (deaminating) (rxn00555_c), EC 2.6.1.16
   L-Glutamine + D-fructose-6-phosphate ⇌ L-Glutamate + D-Glucosamine phosphate  (cytosol)
   Genes: 272563.8.peg.1406

4. L-Glutamate:NAD+ oxidoreductase (deaminating) (rxn00182_c), EC 1.4.1.2, 1.4.1.3, 1.4.1.4
   H2O + L-Glutamate + NAD ⇌ NADH + NH3 + H+ + 2-Oxoglutarate  (cytosol)
   Genes: 272563.8.peg.198

5. L-Aspartate:2-oxoglutarate aminotransferase (rxn00260_c), EC 2.6.1.1
   2-Oxoglutarate + L-Aspartate ⇌ Oxaloacetate + L-Glutamate  (cytosol)
   Genes: 272563.8.peg.1124 or 272563.8.peg.122 or 272563.8.peg.1479 or 272563.8.peg.2369 or 272563.8.peg.2400 or 272563.8.peg.2499 or 272563.8.peg.2606 or 272563.8.peg.2955 or 272563.8.peg.3510 or 272563.8.peg.3606

6. L-Glutamate:ammonia ligase (ADP-forming) (rxn00187_c), EC 6.3.1.2
   L-Glutamate + ATP + NH3 → ADP + H+ + L-Glutamine + Phosphate  (cytosol)
   Genes: 272563.8.peg.1411

7. L-Glutamine amidohydrolase (rxn00189_c), EC 3.5.1.2, 3.5.1.38, 6.3.5.4
   H2O + L-Glutamine → NH3 + L-Glutamate  (cytosol)
   Genes: 272563.8.peg.585

8. L-glutamate 1-carboxy-lyase (4-aminobutanoate-forming) (rxn00194_c), EC 4.1.1.15
   L-Glutamate + H+ → CO2 + GABA  (cytosol)
   Genes: 272563.8.peg.927

9. L-Glutamate:NADP+ oxidoreductase (transaminating) (rxn00085_c), EC 1.4.1.13
   2 L-Glutamate + NADP ⇌ NADPH + 2-Oxoglutarate + L-Glutamine + H+  (cytosol)
   Genes: 272563.8.peg.866

10. L-Asparagine amidohydrolase (rxn00342_c), EC 3.5.1.1, 3.5.1.38
   L-Asparagine + H2O → NH3 + L-Aspartate  (cytosol)
   Genes: 272563.8.peg.2638

11. L-Aspartate:ammonia ligase (AMP-forming) (rxn00340_c), EC 6.3.1.1, 6.3.5.4
   L-Aspartate + ATP + NH3 → PPi + L-Asparagine + 2 H+ + AMP  (cytosol)
   Genes: 272563.8.peg.2820

12. L-Citrulline:L-aspartate ligase (AMP-forming) (rxn01434_c), EC 6.3.4.5
   ATP + L-Aspartate + Citrulline → PPi + 2 H+ + L-Argininosuccinate + AMP  (cytosol)
   Genes: 272563.8.peg.1873

13. 2-(Nomega-L-arginino)succinate arginine-lyase (fumarate-forming) (rxn00802_c), EC 4.3.2.1
   L-Argininosuccinate ⇌ Fumarate + L-Arginine  (cytosol)
   Genes: 272563.8.peg.2622

14. N-Carbamoyl-L-aspartate amidohydrolase (rxn00341_c), EC 3.5.1.7
   H2O + N-Carbamoyl-L-aspartate + 2 H+ ⇌ NH3 + CO2 + L-Aspartate  (cytosol)
   Genes: test

15. L-Alanine:glyoxylate aminotransferase (rxn00272_c), EC 2.6.1.44
   Glyoxalate + L-Alanine ⇌ Glycine + Pyruvate  (cytosol)
   Genes: 272563.8.peg.1045

Genes: 272563.8.peg.411, 272563.8.peg.2622, 272563.8.peg.1472, 272563.8.peg.2820, 272563.8.peg.1045, 272563.8.peg.1406, 272563.8.peg.198, 272563.8.peg.1411, 272563.8.peg.585, 272563.8.peg.1124, 272563.8.peg.122, 272563.8.peg.1479, 272563.8.peg.2369, 272563.8.peg.2400, 272563.8.peg.2499, 272563.8.peg.2606, 272563.8.peg.2955, 272563.8.peg.3510, 272563.8.peg.3606, 272563.8.peg.927, 272563.8.peg.1873, 272563.8.peg.866, 272563.8.peg.2638, test